BC (cumbof/muODE): sucrose degradation VII (sucrose 3-dehydrogenase)
Organism: an organism or community that the file does not name
3 reactions and 1 gene.

- ATP + D-Fructose => H+ + ADP + D-fructose-6-phosphate in the cytosol. ATP:D-fructose 6-phosphotransferase (EC 2.7.1.1, 2.7.1.2), encoded by CP022412_2_220. KEGG R00760; MetaNetX MNXR106668.
- ATP + D-Fructose => H+ + ADP + 6-O-phosphonato-beta-D-fructofuranose in the cytosol. ATP:D-fructose 6-phosphotransferase (EC 2.7.1.1, 2.7.1.2), encoded by CP022412_2_220.
- ATP + FRUCTOSE => H+ + ADP + 6-O-phosphonato-beta-D-fructofuranose in the cytosol. ATP:D-fructose 6-phosphotransferase (EC 2.7.1.1, 2.7.1.2), encoded by CP022412_2_220.